Cholesterol metabolism in Bacteroides caccae CL03T12C61
Subsystem of AGORA2 Bacteroides caccae CL03T12C61, a genome-scale metabolic model of Bacteroides caccae CL03T12C61, version 2.01. It holds 5 reactions and 4 genes.

- Dimethylallyl diphosphate + Isopentenyl diphosphate → Geranyl diphosphate + Diphosphate in the cytosol. Dimethylallyltranstransferase (EC 2.5.1.1), encoded by HMPREF1061_RS01805 and unknown genes. Rhea 22411; KEGG R01658; MetaNetX MNXR97512.
- Geranyl diphosphate + Isopentenyl diphosphate → Farnesyl diphosphate + Diphosphate in the cytosol. Geranyltranstransferase (EC 2.5.1.10), encoded by unknown genes and HMPREF1061_RS01805. Rhea 19364; KEGG R02003; MetaNetX MNXR99634.
- Farnesyl diphosphate + Isopentenyl diphosphate → 2-trans,6-trans,10-trans-geranylgeranyl diphosphate(3-) + Diphosphate in the cytosol. Farnesyltranstransferase (EC 2.5.1.29), encoded by HMPREF1061_RS01805. MetaNetX MNXR55435.
- Farnesyl diphosphate + Isopentenyl diphosphate → Diphosphate + trans,trans,cis-Geranylgeranyl diphosphate in the cytosol. Farnesyltranstransferase (Trans, Trans, Cis-Geranylgeranyl Diphosphate-Generating) (EC 2.5.1.-), encoded by HMPREF1061_RS05370 or HMPREF1061_RS03410. MetaNetX MNXR99666.
- proton + Nicotinamide adenine dinucleotide - reduced + O2 + squalene → (S)-2,3-epoxysqualene + Water + Nicotinamide adenine dinucleotide in the cytosol. Squalene epoxidase (nad[c]), encoded by INE72_RS15615 [WP_005676162.1]. MetaNetX MNXR4898.